Leptolyngbya_sp.O-77 (paromita98/RECONSTRUCTION-OF-GENOME-SCALE-METABOLIC-MODEL): NAD/NADP-NADH/NADPH cytosolic interconversion (yeast)
Organism: an organism or community that the file does not name
19 reactions and 10 genes.

reaction | equation | compartment | EC | gene rule | PMID
ATP:NAD+ 2'-phosphotransferase | ATP + NAD => H+ + ADP + NADP | cytosol | 2.7.1.23 | NZ_AP017367_1_4287377_4286463 or NZ_AP017367_1_5088183_5089097 | -
ATP:NADH 2'-phosphotransferase | ATP + NADH => H+ + ADP + NADPH | cytosol | 2.7.1.86, 2.7.1.96 | - | -
Isocitrate:NADP+ oxidoreductase (decarboxylating) | NADP + Isocitrate => CO2 + 2-Oxoglutarate + NADPH | cytosol | 1.1.1.42 | NZ_AP017367_1_4127478_4126063 | -
Acetaldehyde:NADP+ oxidoreductase | H2O + NADP + Acetaldehyde => 2 H+ + NADPH + Acetate | cytosol | 1.2.1.5 | NZ_AP017367_1_1610147_1608759 or NZ_AP017367_1_3377051_3378466 or NZ_AP017367_1_3406301_3404772 or NZ_AP017367_1_834829_833447 | -
D-glucose-6-phosphate:NADP+ 1-oxidoreductase | NADP + D-glucose-6-phosphate <=> H+ + NADPH + 6-phospho-D-glucono-1-5-lactone | cytosol | 1.1.1.49 | NZ_AP017367_1_2868334_2867045 | -
beta-D-Glucose-6-phosphate:NADP+ 1-oxoreductase | NADP + beta-D-Glucose 6-phosphate <=> H+ + NADPH + 6-phospho-D-glucono-1-5-lactone | cytosol | 1.1.1.49 | NZ_AP017367_1_2868334_2867045 | -
D-glucose-6-phosphate:NADP+ 1-oxidoreductase | NADP + 6-O-phosphonato-alpha-D-glucopyranose <=> H+ + NADPH + 6-phospho-D-glucono-1-5-lactone | cytosol | 1.1.1.49 | NZ_AP017367_1_2868334_2867045 | -
Isocitrate:NADP+ oxidoreductase (decarboxylating) | NADP + Isocitrate <=> H+ + NADPH + Oxalosuccinate | cytosol | 1.1.1.42 | NZ_AP017367_1_4127478_4126063 | -
oxalosuccinate carboxy-lyase (2-oxoglutarate-forming) | H+ + Oxalosuccinate => CO2 + 2-Oxoglutarate | cytosol | 1.1.1.42 | NZ_AP017367_1_4127478_4126063 | -
Isocitrate:NADP+ oxidoreductase | NADP + D-threo-Isocitric acid <=> H+ + NADPH + Oxalosuccinate | cytosol | 1.1.1.42 | NZ_AP017367_1_4127478_4126063 | -
Isocitrate:NADP+ oxidoreductase | NADP + D-erythro-Isocitric acid <=> H+ + NADPH + Oxalosuccinate | cytosol | 1.1.1.42 | NZ_AP017367_1_4127478_4126063 | -
6-Oxohexanoate:NADP oxidoreductase | H2O + NADP + 6-Oxohexanoate <=> 2 H+ + NADPH + Adipate | cytosol | 1.2.1.4 | NZ_AP017367_1_1610147_1608759 or NZ_AP017367_1_3377045_3378466 or NZ_AP017367_1_834856_833459 | -
NAD kinase (GTP) | NAD + GTP => H+ + NADP + GDP | cytosol | 2.7.1.23 | NZ_AP017367_1_4287377_4286463 or NZ_AP017367_1_5088183_5089097 | -
NAD kinase (dATP) | NAD + dATP => H+ + NADP + dADP | cytosol | 2.7.1.23 | NZ_AP017367_1_4287377_4286463 or NZ_AP017367_1_5088183_5089097 | -
NAD kinase (dGTP) | NAD + dGTP => H+ + NADP + dGDP | cytosol | 2.7.1.23 | NZ_AP017367_1_4287377_4286463 or NZ_AP017367_1_5088183_5089097 | -
NAD kinase (dCTP) | NAD + dCTP => H+ + NADP + dCDP | cytosol | 2.7.1.23 | NZ_AP017367_1_4287377_4286463 or NZ_AP017367_1_5088183_5089097 | -
NAD kinase (dTTP) | NAD + TTP => H+ + NADP + dTDP | cytosol | 2.7.1.23 | NZ_AP017367_1_4287377_4286463 or NZ_AP017367_1_5088183_5089097 | -
Isocitrate:NADP+ oxidoreductase (decarboxylating) | NADP + D-threo-Isocitric acid => CO2 + 2-Oxoglutarate + NADPH | cytosol | 1.1.1.42 | NZ_AP017367_1_4127478_4126063 | -
Isocitrate:NADP+ oxidoreductase (decarboxylating) | NADP + D-erythro-Isocitric acid => CO2 + 2-Oxoglutarate + NADPH | cytosol | 1.1.1.42 | NZ_AP017367_1_4127478_4126063 | -

Genes: NZ_AP017367_1_4287377_4286463, NZ_AP017367_1_5088183_5089097, NZ_AP017367_1_4127478_4126063, NZ_AP017367_1_1610147_1608759, NZ_AP017367_1_3377051_3378466, NZ_AP017367_1_3406301_3404772, NZ_AP017367_1_834829_833447, NZ_AP017367_1_2868334_2867045, NZ_AP017367_1_3377045_3378466, NZ_AP017367_1_834856_833459